Biosynthesis of amino acids - Oceanicoccus sagamiensis
KEGG pathway osg01230
Organism: Oceanicoccus sagamiensis (Prokaryotes > Bacteria > other Gammaproteobacteria > Oceanicoccus)
Genes are placed on KEGG's reference pathway by orthology. The organism may not use every step.
Class: Pathway map

This map presents a modular architecture of the biosynthesis pathways of twenty amino acids, which may be viewed as consisting of the core part and its extensions. The core part is the KEGG module for conversion of three-carbon compounds from glyceraldehyde-3P to pyruvate, together with the pathways around serine and glycine. This KEGG module is the most conserved one in the KEGG MODULE database and is found in almost all the completely sequenced genomes. The extensions are the pathways containing the reaction modules RM001, RM033, RM032, and RM002 for biosynthesis of branched-chain amino acids (left) and basic amino acids (bottom), and the pathways for biosynthesis of histidine and aromatic amino acids (top right). It is interesting to note that the so-called essential amino acids that cannot be synthesized in human and other organisms generally appear in these extensions. Furthermore, the bottom extension of basic amino acids appears to be most divergent containing multiple pathways for lysine biosynthesis and multiple gene sets for arginine biosynthesis.

Valine/isoleucine biosynthesis, pyruvate => valine / 2-oxobutanoate => isoleucine (module M00019, complete in this genome):
1. Pyruvate => (S)-2-Acetolactate. (S)-2-Acetolactate + CO2 <=> 2 Pyruvate (R00226, EC 2.2.1.6). Catalysed by acetolactate synthase I/II/III large subunit: BST96_01065, BST96_04355, BST96_19795; acetolactate synthase I/III small subunit: BST96_01060.
2. (S)-2-Acetolactate <=> 3-Hydroxy-3-methyl-2-oxobutanoic acid (R05071, EC 1.1.1.86). Catalysed by ketol-acid reductoisomerase: BST96_01050.
3. 3-Hydroxy-3-methyl-2-oxobutanoic acid => (R)-2,3-Dihydroxy-3-methylbutanoate. (R)-2,3-Dihydroxy-3-methylbutanoate + NADP+ <=> 3-Hydroxy-3-methyl-2-oxobutanoic acid + NADPH + H+ (R04440, EC 1.1.1.86). Catalysed by ketol-acid reductoisomerase: BST96_01050.
Alternative to steps 2-3: (S)-2-Acetolactate => (R)-2,3-Dihydroxy-3-methylbutanoate. (R)-2,3-Dihydroxy-3-methylbutanoate + NADP+ <=> (S)-2-Acetolactate + NADPH + H+ (R04439, EC 1.1.1.86). Catalysed by ketol-acid reductoisomerase: BST96_01050.
4. (R)-2,3-Dihydroxy-3-methylbutanoate => 3-Methyl-2-oxobutanoic acid. (R)-2,3-Dihydroxy-3-methylbutanoate <=> 3-Methyl-2-oxobutanoic acid + H2O (R04441, EC 4.2.1.9). Catalysed by dihydroxy-acid dehydratase: BST96_05795.
5. 3-Methyl-2-oxobutanoic acid <=> L-Valine. L-Valine + 2-Oxoglutarate <=> 3-Methyl-2-oxobutanoic acid + L-Glutamate (R01214, EC 2.6.1.42). Catalysed by branched-chain amino acid aminotransferase: BST96_07080.
6. New starting compound: 2-Oxobutanoate => (S)-2-Aceto-2-hydroxybutanoate. Pyruvate + 2-Oxobutanoate <=> (S)-2-Aceto-2-hydroxybutanoate + CO2 (R08648, EC 2.2.1.6). Catalysed by acetolactate synthase I/II/III large subunit: BST96_01065, BST96_04355, BST96_19795; acetolactate synthase I/III small subunit: BST96_01060.
7. (S)-2-Aceto-2-hydroxybutanoate <=> (R)-3-Hydroxy-3-methyl-2-oxopentanoate (R05069, EC 1.1.1.86). Catalysed by ketol-acid reductoisomerase: BST96_01050.
8. (R)-3-Hydroxy-3-methyl-2-oxopentanoate => (R)-2,3-Dihydroxy-3-methylpentanoate. (R)-2,3-Dihydroxy-3-methylpentanoate + NADP+ <=> (R)-3-Hydroxy-3-methyl-2-oxopentanoate + NADPH + H+ (R05068, EC 1.1.1.86). Catalysed by ketol-acid reductoisomerase: BST96_01050.
9. (R)-2,3-Dihydroxy-3-methylpentanoate => (S)-3-Methyl-2-oxopentanoic acid. (R)-2,3-Dihydroxy-3-methylpentanoate <=> (S)-3-Methyl-2-oxopentanoic acid + H2O (R05070, EC 4.2.1.9). Catalysed by dihydroxy-acid dehydratase: BST96_05795.
10. (S)-3-Methyl-2-oxopentanoic acid <=> L-Isoleucine. L-Isoleucine + 2-Oxoglutarate <=> (S)-3-Methyl-2-oxopentanoic acid + L-Glutamate (R02199, EC 2.6.1.42). Catalysed by branched-chain amino acid aminotransferase: BST96_07080.

Histidine biosynthesis, PRPP => histidine (module M00026, complete in this genome):
1. 5-Phospho-alpha-D-ribose 1-diphosphate => 1-(5-Phospho-D-ribosyl)-ATP. 1-(5-Phospho-D-ribosyl)-ATP + Diphosphate <=> ATP + 5-Phospho-alpha-D-ribose 1-diphosphate (R01071, EC 2.4.2.17). Catalysed by ATP phosphoribosyltransferase: BST96_12520; ATP phosphoribosyltransferase regulatory subunit: BST96_09665.
2. 1-(5-Phospho-D-ribosyl)-ATP => Phosphoribosyl-AMP. 1-(5-Phospho-D-ribosyl)-ATP + H2O <=> Phosphoribosyl-AMP + Diphosphate (R04035, EC 3.6.1.31). Catalysed by phosphoribosyl-ATP pyrophosphohydrolase: BST96_08725.
3. Phosphoribosyl-AMP => 5-(5-Phospho-D-ribosylaminoformimino)-1-(5-phosphoribosyl)-imidazole-4-carboxamide. Phosphoribosyl-AMP + H2O <=> 5-(5-Phospho-D-ribosylaminoformimino)-1-(5-phosphoribosyl)-imidazole-4-carboxamide (R04037, EC 3.5.4.19). Catalysed by phosphoribosyl-AMP cyclohydrolase: hisI (BST96_08730).
4. 5-(5-Phospho-D-ribosylaminoformimino)-1-(5-phosphoribosyl)-imidazole-4-carboxamide <=> N-(5'-Phospho-D-1'-ribulosylformimino)-5-amino-1-(5''-phospho-D-ribosyl)-4-imidazolecarboxamide (R04640, EC 5.3.1.16). Catalysed by phosphoribosylformimino-5-aminoimidazole carboxamide ribotide isomerase: BST96_05420.
5. N-(5'-Phospho-D-1'-ribulosylformimino)-5-amino-1-(5''-phospho-D-ribosyl)-4-imidazolecarboxamide => D-erythro-1-(Imidazol-4-yl)glycerol 3-phosphate. N-(5'-Phospho-D-1'-ribulosylformimino)-5-amino-1-(5''-phospho-D-ribosyl)-4-imidazolecarboxamide + L-Glutamine <=> D-erythro-1-(Imidazol-4-yl)glycerol 3-phosphate + 1-(5'-Phosphoribosyl)-5-amino-4-imidazolecarboxamide + L-Glutamate (R04558, EC 4.3.2.10). Catalysed by imidazole glycerol-phosphate synthase subunit HisF: BST96_05415; imidazole glycerol-phosphate synthase subunit HisH: BST96_05425.
6. D-erythro-1-(Imidazol-4-yl)glycerol 3-phosphate => 3-(Imidazol-4-yl)-2-oxopropyl phosphate. D-erythro-1-(Imidazol-4-yl)glycerol 3-phosphate <=> 3-(Imidazol-4-yl)-2-oxopropyl phosphate + H2O (R03457, EC 4.2.1.19). Catalysed by imidazoleglycerol-phosphate dehydratase: BST96_05430.
7. 3-(Imidazol-4-yl)-2-oxopropyl phosphate => L-Histidinol phosphate. L-Histidinol phosphate + 2-Oxoglutarate <=> 3-(Imidazol-4-yl)-2-oxopropyl phosphate + L-Glutamate (R03243, EC 2.6.1.9). Catalysed by histidinol-phosphate aminotransferase: BST96_01470, BST96_01605.
8. L-Histidinol phosphate => L-Histidinol. L-Histidinol phosphate + H2O <=> L-Histidinol + Orthophosphate (R03013, EC 3.1.3.15). Catalysed by histidinol-phosphatase: BST96_05880.
9. L-Histidinol => L-Histidinal. L-Histidinol + NAD+ <=> L-Histidinal + NADH + H+ (R03012, EC 1.1.1.23). Catalysed by histidinol dehydrogenase: BST96_12525.
10. L-Histidinal => L-Histidine. L-Histidinal + H2O + NAD+ <=> L-Histidine + NADH + H+ (R01163, EC 1.1.1.23). Catalysed by histidinol dehydrogenase: BST96_12525.

Shikimate pathway, phosphoenolpyruvate + erythrose-4P => chorismate (module M00022, complete in this genome):
1. Phosphoenolpyruvate + D-Erythrose 4-phosphate => 2-Dehydro-3-deoxy-D-arabino-heptonate 7-phosphate. Phosphoenolpyruvate + D-Erythrose 4-phosphate + H2O <=> 2-Dehydro-3-deoxy-D-arabino-heptonate 7-phosphate + Orthophosphate (R01826, EC 2.5.1.54). Catalysed by 3-deoxy-7-phosphoheptulonate synthase: BST96_14705, BST96_18105, BST96_18225.
2. 2-Dehydro-3-deoxy-D-arabino-heptonate 7-phosphate => 3-Dehydroquinate. 2-Dehydro-3-deoxy-D-arabino-heptonate 7-phosphate <=> 3-Dehydroquinate + Orthophosphate (R03083, EC 4.2.3.4). Catalysed by 3-dehydroquinate synthase: BST96_08805.
3. 3-Dehydroquinate => 3-Dehydroshikimate. 3-Dehydroquinate <=> 3-Dehydroshikimate + H2O (R03084, EC 4.2.1.10). Catalysed by 3-dehydroquinate dehydratase II: BST96_05055.
4. 3-Dehydroshikimate => Shikimate. Shikimate + NADP+ <=> 3-Dehydroshikimate + NADPH + H+ (R02413, EC 1.1.1.25). Catalysed by shikimate dehydrogenase: BST96_07930.
5. Shikimate => Shikimate 3-phosphate. ATP + Shikimate <=> ADP + Shikimate 3-phosphate (R02412, EC 2.7.1.71). Catalysed by shikimate kinase: BST96_08800, BST96_12290.
6. Shikimate 3-phosphate => 5-O-(1-Carboxyvinyl)-3-phosphoshikimate. Phosphoenolpyruvate + Shikimate 3-phosphate <=> Orthophosphate + 5-O-(1-Carboxyvinyl)-3-phosphoshikimate (R03460, EC 2.5.1.19). Catalysed by 3-phosphoshikimate 1-carboxyvinyltransferase: BST96_01595.
7. 5-O-(1-Carboxyvinyl)-3-phosphoshikimate => Chorismate. 5-O-(1-Carboxyvinyl)-3-phosphoshikimate <=> Chorismate + Orthophosphate (R01714, EC 4.2.3.5). Catalysed by chorismate synthase: BST96_19625.

Tryptophan biosynthesis, chorismate => tryptophan (module M00023, complete in this genome):
1. Chorismate => Anthranilate. Chorismate + Ammonia <=> Anthranilate + Pyruvate + H2O (R00985, EC 4.1.3.27). Catalysed by anthranilate synthase component I: BST96_09375; anthranilate synthase component II: BST96_09380. Alternatively: Chorismate + L-Glutamine <=> Anthranilate + Pyruvate + L-Glutamate (R00986, EC 4.1.3.27). Catalysed by anthranilate synthase component I: BST96_09375; anthranilate synthase component II: BST96_09380.
2. Anthranilate => N-(5-Phospho-D-ribosyl)anthranilate. N-(5-Phospho-D-ribosyl)anthranilate + Diphosphate <=> Anthranilate + 5-Phospho-alpha-D-ribose 1-diphosphate (R01073, EC 2.4.2.18). Catalysed by anthranilate phosphoribosyltransferase: BST96_09385.
3. N-(5-Phospho-D-ribosyl)anthranilate <=> 1-(2-Carboxyphenylamino)-1-deoxy-D-ribulose 5-phosphate (R03509, EC 5.3.1.24). Catalysed by phosphoribosylanthranilate isomerase: BST96_18605.
4. 1-(2-Carboxyphenylamino)-1-deoxy-D-ribulose 5-phosphate => Indoleglycerol phosphate. 1-(2-Carboxyphenylamino)-1-deoxy-D-ribulose 5-phosphate <=> Indoleglycerol phosphate + CO2 + H2O (R03508, EC 4.1.1.48). Catalysed by indole-3-glycerol phosphate synthase: trpC (BST96_09390).
5. Indoleglycerol phosphate => L-Tryptophan. L-Serine + Indoleglycerol phosphate <=> L-Tryptophan + D-Glyceraldehyde 3-phosphate + H2O (R02722, EC 4.2.1.20). Catalysed by tryptophan synthase alpha chain: BST96_18595; tryptophan synthase beta chain: BST96_18600.

Glycolysis, core module involving three-carbon compounds (module M00002, complete in this genome):
1. Glycerone phosphate <=> D-Glyceraldehyde 3-phosphate. D-Glyceraldehyde 3-phosphate <=> Glycerone phosphate (R01015, EC 5.3.1.1). Catalysed by triosephosphate isomerase (TIM): BST96_02115.
2. D-Glyceraldehyde 3-phosphate <=> 3-Phospho-D-glyceroyl phosphate. D-Glyceraldehyde 3-phosphate + Orthophosphate + NAD+ <=> 3-Phospho-D-glyceroyl phosphate + NADH + H+ (R01061, EC 1.2.1.12). Catalysed by glyceraldehyde 3-phosphate dehydrogenase (phosphorylating): BST96_16570.
3. 3-Phospho-D-glyceroyl phosphate <=> 3-Phospho-D-glycerate. ATP + 3-Phospho-D-glycerate <=> ADP + 3-Phospho-D-glyceroyl phosphate (R01512, EC 2.7.2.3). Catalysed by phosphoglycerate kinase: BST96_06005.
4. 3-Phospho-D-glycerate <=> 2-Phospho-D-glycerate. 2-Phospho-D-glycerate <=> 3-Phospho-D-glycerate (R01518, EC 5.4.2.12). Catalysed by 2,3-bisphosphoglycerate-independent phosphoglycerate mutase: BST96_05390.
5. 2-Phospho-D-glycerate <=> Phosphoenolpyruvate. 2-Phospho-D-glycerate <=> Phosphoenolpyruvate + H2O (R00658, EC 4.2.1.11). Catalysed by enolase 1/2/3: BST96_00660.
6. Phosphoenolpyruvate => Pyruvate. ATP + Pyruvate <=> ADP + Phosphoenolpyruvate (R00200, EC 2.7.1.40). Catalysed by pyruvate kinase: BST96_12825.

Threonine biosynthesis, aspartate => homoserine => threonine (module M00018, complete in this genome):
1. L-Aspartate => 4-Phospho-L-aspartate. ATP + L-Aspartate <=> ADP + 4-Phospho-L-aspartate (R00480, EC 2.7.2.4). Catalysed by aspartate kinase: BST96_12165.
2. 4-Phospho-L-aspartate => L-Aspartate 4-semialdehyde. L-Aspartate 4-semialdehyde + Orthophosphate + NADP+ <=> 4-Phospho-L-aspartate + NADPH + H+ (R02291, EC 1.2.1.11). Catalysed by aspartate-semialdehyde dehydrogenase: BST96_18620.
3. L-Aspartate 4-semialdehyde => L-Homoserine. L-Homoserine + NAD+ <=> L-Aspartate 4-semialdehyde + NADH + H+ (R01773, EC 1.1.1.3). Catalysed by homoserine dehydrogenase: BST96_15520. Alternatively: L-Homoserine + NADP+ <=> L-Aspartate 4-semialdehyde + NADPH + H+ (R01775, EC 1.1.1.3). Catalysed by homoserine dehydrogenase: BST96_15520.
4. L-Homoserine => O-Phospho-L-homoserine. ATP + L-Homoserine <=> ADP + O-Phospho-L-homoserine (R01771, EC 2.7.1.39). Catalysed by phosphoserine / homoserine phosphotransferase: BST96_19485.
5. O-Phospho-L-homoserine => L-Threonine. O-Phospho-L-homoserine + H2O <=> L-Threonine + Orthophosphate (R01466, EC 4.2.3.1). Catalysed by threonine synthase: BST96_15525.

Pentose phosphate pathway, non-oxidative phase, fructose-6P => ribose-5P (module M00007, complete in this genome):
1. D-Fructose 6-phosphate + D-Glyceraldehyde 3-phosphate <=> D-Erythrose 4-phosphate + D-Xylulose 5-phosphate (R01067, EC 2.2.1.1). Catalysed by transketolase: BST96_06015.
2. D-Erythrose 4-phosphate + D-Fructose 6-phosphate <=> Sedoheptulose 7-phosphate + D-Glyceraldehyde 3-phosphate. Sedoheptulose 7-phosphate + D-Glyceraldehyde 3-phosphate <=> D-Erythrose 4-phosphate + D-Fructose 6-phosphate (R08575, EC 2.2.1.2). Catalysed by transaldolase: BST96_14930.
3. Sedoheptulose 7-phosphate + D-Glyceraldehyde 3-phosphate <=> D-Ribose 5-phosphate + D-Xylulose 5-phosphate (R01641, EC 2.2.1.1). Catalysed by transketolase: BST96_06015.
4. D-Xylulose 5-phosphate <=> D-Ribulose 5-phosphate. D-Ribulose 5-phosphate <=> D-Xylulose 5-phosphate (R01529, EC 5.1.3.1). Catalysed by ribulose-phosphate 3-epimerase: BST96_09350.
5. D-Ribulose 5-phosphate <=> D-Ribose 5-phosphate. D-Ribose 5-phosphate <=> D-Ribulose 5-phosphate (R01056, EC 5.3.1.6). Catalysed by ribose 5-phosphate isomerase A: BST96_05960.

Serine biosynthesis, glycerate-3P => serine (module M00020, complete in this genome):
1. 3-Phospho-D-glycerate <=> 3-Phosphonooxypyruvate. 3-Phospho-D-glycerate + NAD+ <=> 3-Phosphonooxypyruvate + NADH + H+ (R01513, EC 1.1.1.95). Catalysed by D-3-phosphoglycerate dehydrogenase / 2-oxoglutarate reductase: BST96_05985, BST96_16420.
2. 3-Phosphonooxypyruvate <=> O-Phospho-L-serine. O-Phospho-L-serine + 2-Oxoglutarate <=> 3-Phosphonooxypyruvate + L-Glutamate (R04173, EC 2.6.1.52). Catalysed by phosphoserine aminotransferase: BST96_13485.
3. O-Phospho-L-serine => L-Serine. O-Phospho-L-serine + H2O <=> L-Serine + Orthophosphate (R00582, EC 3.1.3.3). Catalysed by phosphoserine phosphatase: BST96_05155; phosphoserine / homoserine phosphotransferase: BST96_19485.

Citrate cycle, first carbon oxidation, oxaloacetate => 2-oxoglutarate (module M00010, complete in this genome):
1. Oxaloacetate + Acetyl-CoA => Citrate. Citrate + CoA <=> Acetyl-CoA + H2O + Oxaloacetate (R00351, EC 2.3.3.1). Catalysed by citrate synthase: BST96_19720.
2. Citrate => Isocitrate. Citrate <=> cis-Aconitate + H2O (R01325, EC 4.2.1.3). Catalysed by aconitate hydratase 2 / 2-methylisocitrate dehydratase: BST96_18545. Then: Isocitrate <=> cis-Aconitate + H2O (R01900, EC 4.2.1.3). Catalysed by aconitate hydratase 2 / 2-methylisocitrate dehydratase: BST96_18545. Alternatively: Citrate <=> Isocitrate (R01324, EC 4.2.1.3). Catalysed by aconitate hydratase 2 / 2-methylisocitrate dehydratase: BST96_18545.
3. Isocitrate => 2-Oxoglutarate. Isocitrate + NADP+ <=> Oxalosuccinate + NADPH + H+ (R01899, EC 1.1.1.42). Catalysed by isocitrate dehydrogenase: BST96_17745, BST96_17750. Then: Oxalosuccinate <=> 2-Oxoglutarate + CO2 (R00268, EC 1.1.1.42). Catalysed by isocitrate dehydrogenase: BST96_17745, BST96_17750. Alternatively: Isocitrate + NADP+ <=> 2-Oxoglutarate + CO2 + NADPH + H+ (R00267, EC 1.1.1.42). Catalysed by isocitrate dehydrogenase: BST96_17745, BST96_17750.

Proline biosynthesis, glutamate => proline (module M00015, complete in this genome):
1. L-Glutamate => L-Glutamyl 5-phosphate. ATP + L-Glutamate <=> ADP + L-Glutamyl 5-phosphate (R00239, EC 2.7.2.11). Catalysed by glutamate 5-kinase: BST96_10610.
2. L-Glutamyl 5-phosphate => L-Glutamate 5-semialdehyde. L-Glutamate 5-semialdehyde + Orthophosphate + NADP+ <=> L-Glutamyl 5-phosphate + NADPH + H+ (R03313, EC 1.2.1.41). Catalysed by glutamate-5-semialdehyde dehydrogenase: BST96_11450.
3. L-Glutamate 5-semialdehyde => (S)-1-Pyrroline-5-carboxylate. L-Glutamate 5-semialdehyde <=> (S)-1-Pyrroline-5-carboxylate + H2O (R03314). Non-enzymatic.
4. (S)-1-Pyrroline-5-carboxylate => L-Proline. L-Proline + NADP+ <=> (S)-1-Pyrroline-5-carboxylate + NADPH + H+ (R01251, EC 1.5.1.2). Catalysed by pyrroline-5-carboxylate reductase: BST96_06120.

Arginine biosynthesis, ornithine => arginine (module M00844, complete in this genome):
1. Carbamoyl phosphate + L-Ornithine => L-Citrulline. Carbamoyl phosphate + L-Ornithine <=> Orthophosphate + L-Citrulline (R01398, EC 2.1.3.3). Catalysed by ornithine carbamoyltransferase: BST96_10750.
2. L-Citrulline + L-Aspartate => N-(L-Arginino)succinate. ATP + L-Citrulline + L-Aspartate <=> AMP + Diphosphate + N-(L-Arginino)succinate (R01954, EC 6.3.4.5). Catalysed by argininosuccinate synthase: BST96_10810.
3. N-(L-Arginino)succinate => L-Arginine + Fumarate. N-(L-Arginino)succinate <=> Fumarate + L-Arginine (R01086, EC 4.3.2.1). Catalysed by argininosuccinate lyase: BST96_08460.

Cysteine biosynthesis, serine => cysteine (module M00021, complete in this genome):
1. L-Serine => O-Acetyl-L-serine. L-Serine + Acetyl-CoA <=> O-Acetyl-L-serine + CoA (R00586, EC 2.3.1.30). Catalysed by serine O-acetyltransferase: BST96_08845.
2. O-Acetyl-L-serine + Hydrogen sulfide => L-Cysteine. O-Acetyl-L-serine + Hydrogen sulfide <=> L-Cysteine + Acetate (R00897, EC 2.5.1.47). Catalysed by cysteine synthase: BST96_08935, BST96_09230.

Lysine biosynthesis, succinyl-DAP pathway, aspartate => lysine (module M00016, partly present):
1. L-Aspartate => 4-Phospho-L-aspartate. Reaction R00480 (BST96_12165), as in step 1 of module M00018.
2. 4-Phospho-L-aspartate => L-Aspartate 4-semialdehyde. Reaction R02291 (BST96_18620), as in step 2 of module M00018.
3. L-Aspartate 4-semialdehyde => (2S,4S)-4-Hydroxy-2,3,4,5-tetrahydrodipicolinate. L-Aspartate 4-semialdehyde + Pyruvate <=> (2S,4S)-4-Hydroxy-2,3,4,5-tetrahydrodipicolinate + H2O (R10147, EC 4.3.3.7). Catalysed by 4-hydroxy-tetrahydrodipicolinate synthase: BST96_11735.
4. (2S,4S)-4-Hydroxy-2,3,4,5-tetrahydrodipicolinate => 2,3,4,5-Tetrahydrodipicolinate. 2,3,4,5-Tetrahydrodipicolinate + NAD+ + H2O <=> (2S,4S)-4-Hydroxy-2,3,4,5-tetrahydrodipicolinate + NADH + H+ (R04198, EC 1.17.1.8). Catalysed by 4-hydroxy-tetrahydrodipicolinate reductase: BST96_03680. Alternatively: 2,3,4,5-Tetrahydrodipicolinate + NADP+ + H2O <=> (2S,4S)-4-Hydroxy-2,3,4,5-tetrahydrodipicolinate + NADPH + H+ (R04199, EC 1.17.1.8). Catalysed by 4-hydroxy-tetrahydrodipicolinate reductase: BST96_03680.
5. 2,3,4,5-Tetrahydrodipicolinate => N-Succinyl-2-L-amino-6-oxoheptanedioate. Succinyl-CoA + 2,3,4,5-Tetrahydrodipicolinate + H2O <=> CoA + N-Succinyl-2-L-amino-6-oxoheptanedioate (R04365, EC 2.3.1.117). Catalysed by 2,3,4,5-tetrahydropyridine-2,6-dicarboxylate N-succinyltransferase: BST96_13120.
6. N-Succinyl-2-L-amino-6-oxoheptanedioate => N-Succinyl-LL-2,6-diaminoheptanedioate. N-Succinyl-LL-2,6-diaminoheptanedioate + 2-Oxoglutarate <=> N-Succinyl-2-L-amino-6-oxoheptanedioate + L-Glutamate (R04475, EC 2.6.1.17). Catalysed by acetylornithine/N-succinyldiaminopimelate aminotransferase: BST96_10755; N-succinyldiaminopimelate aminotransferase: BST96_13195.
7. N-Succinyl-LL-2,6-diaminoheptanedioate => LL-2,6-Diaminoheptanedioate. Reaction R02734. No gene is listed for this step.
8. LL-2,6-Diaminoheptanedioate <=> meso-2,6-Diaminoheptanedioate (R02735, EC 5.1.1.7). Catalysed by diaminopimelate epimerase: BST96_08435.
9. meso-2,6-Diaminoheptanedioate => L-Lysine. Reaction R00451. No gene is listed for this step.

Methionine biosynthesis, aspartate => homoserine => methionine (module M00017, partly present):
1. L-Aspartate => 4-Phospho-L-aspartate. Reaction R00480 (BST96_12165), as in step 1 of module M00018.
2. 4-Phospho-L-aspartate => L-Aspartate 4-semialdehyde. Reaction R02291 (BST96_18620), as in step 2 of module M00018.
3. L-Aspartate 4-semialdehyde => L-Homoserine. Reaction R01773 (BST96_15520), as in step 3 of module M00018. Alternatively: Reaction R01775 (BST96_15520), as in step 3 of module M00018.
4. L-Homoserine => O-Succinyl-L-homoserine. Succinyl-CoA + L-Homoserine <=> CoA + O-Succinyl-L-homoserine (R01777, EC 2.3.1.46). Catalysed by homoserine O-acetyltransferase/O-succinyltransferase: BST96_06130.
5. O-Succinyl-L-homoserine => L-Cystathionine. Reaction R03260. No gene is listed for this step.
6. From the product of step 3: L-Homoserine => O-Phospho-L-homoserine. Reaction R01771 (BST96_19485), as in step 4 of module M00018.
7. O-Phospho-L-homoserine => L-Cystathionine. Reaction R13363. No gene is listed for this step.
8. L-Cystathionine => L-Homocysteine. Reaction R01286. No gene is listed for this step.
9. L-Homocysteine => L-Methionine. 5-Methyltetrahydrofolate + L-Homocysteine <=> Tetrahydrofolate + L-Methionine (R00946, EC 2.1.1.13). Catalysed by 5-methyltetrahydrofolate--homocysteine methyltransferase: BST96_16465. Alternatively: 5-Methyltetrahydropteroyltri-L-glutamate + L-Homocysteine <=> Tetrahydropteroyltri-L-glutamate + L-Methionine (R04405, EC 2.1.1.14). Catalysed by 5-methyltetrahydropteroyltriglutamate--homocysteine methyltransferase: BST96_03035.

Arginine biosynthesis, glutamate => acetylcitrulline => arginine (module M00845, partly present):
1. L-Glutamate => N-Acetyl-L-glutamate. Acetyl-CoA + L-Glutamate <=> CoA + N-Acetyl-L-glutamate (R00259, EC 2.3.1.1). Catalysed by glutamate N-acetyltransferase / amino-acid N-acetyltransferase: BST96_11710; amino-acid N-acetyltransferase: BST96_07110.
2. N-Acetyl-L-glutamate => N-Acetyl-L-glutamate 5-phosphate. ATP + N-Acetyl-L-glutamate <=> ADP + N-Acetyl-L-glutamate 5-phosphate (R02649, EC 2.7.2.8). Catalysed by acetylglutamate kinase: BST96_08590.
3. N-Acetyl-L-glutamate 5-phosphate => N-Acetyl-L-glutamate 5-semialdehyde. Reaction R03443. No gene is listed for this step.
4. N-Acetyl-L-glutamate 5-semialdehyde => N-Acetylornithine. N-Acetylornithine + 2-Oxoglutarate <=> N-Acetyl-L-glutamate 5-semialdehyde + L-Glutamate (R02283, EC 2.6.1.11). Catalysed by acetylornithine/N-succinyldiaminopimelate aminotransferase: BST96_10755.
5. N-Acetylornithine + Carbamoyl phosphate => N-Acetyl-L-citrulline. Reaction R07245. No gene is listed for this step.
6. N-Acetyl-L-citrulline => L-Citrulline. N-Acetyl-L-citrulline + H2O <=> Acetate + L-Citrulline (R09107, EC 3.5.1.16). Catalysed by acetylornithine deacetylase: BST96_07105.
7. L-Citrulline + L-Aspartate => N-(L-Arginino)succinate. Reaction R01954 (BST96_10810), as in step 2 of module M00844.
8. N-(L-Arginino)succinate => L-Arginine + Fumarate. Reaction R01086 (BST96_08460), as in step 3 of module M00844.

Ornithine biosynthesis, glutamate => ornithine (module M00028, partly present):
1. L-Glutamate => N-Acetyl-L-glutamate. Reaction R00259 (BST96_11710, BST96_07110), as in step 1 of module M00845.
2. N-Acetyl-L-glutamate => N-Acetyl-L-glutamate 5-phosphate. Reaction R02649 (BST96_08590), as in step 2 of module M00845.
3. N-Acetyl-L-glutamate 5-phosphate => N-Acetyl-L-glutamate 5-semialdehyde. Reaction R03443. No gene is listed for this step.
4. N-Acetyl-L-glutamate 5-semialdehyde => N-Acetylornithine. Reaction R02283 (BST96_10755), as in step 4 of module M00845.
5. N-Acetylornithine => L-Ornithine. N-Acetylornithine + H2O <=> Acetate + L-Ornithine (R00669, EC 3.5.1.16). Catalysed by acetylornithine deacetylase: BST96_07105. Alternatively: N-Acetylornithine + L-Glutamate <=> L-Ornithine + N-Acetyl-L-glutamate (R02282, EC 2.3.1.35). Catalysed by glutamate N-acetyltransferase / amino-acid N-acetyltransferase: BST96_11710.

Isoleucine biosynthesis, pyruvate => 2-oxobutanoate (module M00535, partly present):
1. Pyruvate => (R)-2-Methylmalate. Reaction R07399. No gene is listed for this step.
2. (R)-2-Methylmalate => 2-Methylmaleate. (R)-2-Methylmalate <=> 2-Methylmaleate + H2O (R03896, EC 4.2.1.35). Catalysed by 3-isopropylmalate/(R)-2-methylmalate dehydratase large subunit: BST96_04010, BST96_18635; 3-isopropylmalate/(R)-2-methylmalate dehydratase small subunit: BST96_04015, BST96_18630.
3. 2-Methylmaleate => D-erythro-3-Methylmalate. 2-Methylmaleate + H2O <=> D-erythro-3-Methylmalate (R03898, EC 4.2.1.35). Catalysed by 3-isopropylmalate/(R)-2-methylmalate dehydratase large subunit: BST96_04010, BST96_18635; 3-isopropylmalate/(R)-2-methylmalate dehydratase small subunit: BST96_04015, BST96_18630.
4. D-erythro-3-Methylmalate => 2-Oxobutanoate. 2-Oxobutanoate + CO2 + NADH + H+ <=> D-erythro-3-Methylmalate + NAD+ (R00994, EC 1.1.1.85). Catalysed by 3-isopropylmalate dehydrogenase: BST96_18625.

Further reactions:
L-Threonine => 2-Oxobutanoate. L-Threonine <=> 2-Oxobutanoate + Ammonia (R00996, EC 4.3.1.19). Catalysed by threonine dehydratase: BST96_05955.
L-Methionine => S-Adenosyl-L-methionine. Orthophosphate + Diphosphate + S-Adenosyl-L-methionine <=> ATP + L-Methionine + H2O (R00177, EC 2.5.1.6). Catalysed by S-adenosylmethionine synthetase: BST96_03050, BST96_06025.
D-Fructose 1,6-bisphosphate <=> D-Glyceraldehyde 3-phosphate. D-Fructose 1,6-bisphosphate <=> Glycerone phosphate + D-Glyceraldehyde 3-phosphate (R01068, EC 4.1.2.13). Catalysed by fructose-bisphosphate aldolase, class II: BST96_06000.
Chorismate <=> Prephenate (R01715, EC 5.4.99.5). Catalysed by chorismate mutase / prephenate dehydratase: BST96_13490.
Prephenate => Phenylpyruvate. Prephenate <=> Phenylpyruvate + H2O + CO2 (R01373, EC 4.2.1.51). Catalysed by chorismate mutase / prephenate dehydratase: BST96_13490.
Phenylpyruvate => L-Phenylalanine. L-Phenylalanine + 2-Oxoglutarate <=> Phenylpyruvate + L-Glutamate (R00694, EC 2.6.1.1, 2.6.1.9). Catalysed by aspartate aminotransferase: BST96_07795; aspartate aminotransferase: BST96_14690; histidinol-phosphate aminotransferase: BST96_01470, BST96_01605.
3-(4-Hydroxyphenyl)pyruvate => L-Tyrosine. L-Tyrosine + 2-Oxoglutarate <=> 3-(4-Hydroxyphenyl)pyruvate + L-Glutamate (R00734, EC 2.6.1.1, 2.6.1.9). Catalysed by aspartate aminotransferase: BST96_07795; aspartate aminotransferase: BST96_14690; histidinol-phosphate aminotransferase: BST96_01470, BST96_01605.
L-Arogenate => L-Phenylalanine. L-Arogenate <=> L-Phenylalanine + H2O + CO2 (R00691, EC 4.2.1.51). Catalysed by chorismate mutase / prephenate dehydratase: BST96_13490.
D-Ribose 5-phosphate => 5-Phospho-alpha-D-ribose 1-diphosphate. ATP + D-Ribose 5-phosphate <=> AMP + 5-Phospho-alpha-D-ribose 1-diphosphate (R01049, EC 2.7.6.1). Catalysed by ribose-phosphate pyrophosphokinase: BST96_11375.
3-Methyl-2-oxobutanoic acid => alpha-Isopropylmalate. alpha-Isopropylmalate + CoA <=> Acetyl-CoA + 3-Methyl-2-oxobutanoic acid + H2O (R01213, EC 2.3.3.13). Catalysed by 2-isopropylmalate synthase: BST96_00980, BST96_18895.
alpha-Isopropylmalate => (2R,3S)-3-Isopropylmalate. (2R,3S)-3-Isopropylmalate <=> alpha-Isopropylmalate (R10170, EC 4.2.1.33). Catalysed by 3-isopropylmalate/(R)-2-methylmalate dehydratase large subunit: BST96_04010, BST96_18635; 3-isopropylmalate/(R)-2-methylmalate dehydratase small subunit: BST96_04015, BST96_18630.
(2R,3S)-3-Isopropylmalate => 4-Methyl-2-oxopentanoate. (2R,3S)-3-Isopropylmalate + NAD+ <=> 4-Methyl-2-oxopentanoate + CO2 + NADH + H+ (R10052, EC 1.1.1.85). Catalysed by 3-isopropylmalate dehydrogenase: BST96_18625.
L-Aspartate <=> Oxaloacetate. L-Aspartate + 2-Oxoglutarate <=> Oxaloacetate + L-Glutamate (R00355, EC 2.6.1.1). Catalysed by aspartate aminotransferase: BST96_07795; aspartate aminotransferase: BST96_14690.
L-Glutamate => L-Glutamine. ATP + L-Glutamate + Ammonia <=> ADP + Orthophosphate + L-Glutamine (R00253, EC 6.3.1.2). Catalysed by glutamine synthetase: BST96_02510, BST96_04725, BST96_05250, BST96_05265, BST96_18745.
L-Glutamine => L-Glutamate. 2 L-Glutamate + NADP+ <=> L-Glutamine + 2-Oxoglutarate + NADPH + H+ (R00114, EC 1.4.1.13). Catalysed by glutamate synthase (NADPH) large chain: BST96_08815; glutamate synthase (NADPH) small chain: BST96_08820.
Glycine <=> L-Serine. 5,10-Methylenetetrahydrofolate + Glycine + H2O <=> Tetrahydrofolate + L-Serine (R00945, EC 2.1.2.1). Catalysed by glycine hydroxymethyltransferase: glyA (BST96_09905).
L-Serine => Pyruvate. L-Serine <=> Pyruvate + Ammonia (R00220, EC 4.3.1.17, 4.3.1.19). Catalysed by L-serine dehydratase: BST96_19365; threonine dehydratase: BST96_05955.
2-Oxoglutarate <=> L-Glutamate. L-Alanine + 2-Oxoglutarate <=> Pyruvate + L-Glutamate (R00258, EC 2.6.1.2). Catalysed by alanine-synthesizing transaminase: BST96_18375.
(S)-1-Pyrroline-5-carboxylate => L-Proline. L-Proline + NAD+ <=> (S)-1-Pyrroline-5-carboxylate + NADH + H+ (R01248, EC 1.5.1.2). Catalysed by pyrroline-5-carboxylate reductase: BST96_06120.
O-Phospho-L-serine => L-Cysteine. O-Phospho-L-serine + Hydrogen sulfide <=> L-Cysteine + Orthophosphate (R07274, EC 2.5.1.47). Catalysed by cysteine synthase: BST96_08935, BST96_09230.
O-Acetyl-L-serine => S-Sulfo-L-cysteine. O-Acetyl-L-serine + Thiosulfate <=> S-Sulfo-L-cysteine + Acetate (R03132, EC 2.5.1.144). Catalysed by S-sulfo-L-cysteine synthase (O-acetyl-L-serine-dependent): BST96_15310.
L-Histidinol => L-Histidine. L-Histidinol + 2 NAD+ + H2O <=> L-Histidine + 2 NADH + 2 H+ (R01158, EC 1.1.1.23). Catalysed by histidinol dehydrogenase: BST96_12525.
L-Leucine <=> 4-Methyl-2-oxopentanoate. L-Leucine + 2-Oxoglutarate <=> 4-Methyl-2-oxopentanoate + L-Glutamate (R01090, EC 2.6.1.42). Catalysed by branched-chain amino acid aminotransferase: BST96_07080.

Modules complete in this genome:
Valine/isoleucine biosynthesis, pyruvate => valine / 2-oxobutanoate => isoleucine (M00019)
Serine biosynthesis, glycerate-3P => serine (M00020)
Cysteine biosynthesis, serine => cysteine (M00021)
Shikimate pathway, phosphoenolpyruvate + erythrose-4P => chorismate (M00022)
Tryptophan biosynthesis, chorismate => tryptophan (M00023)
Histidine biosynthesis, PRPP => histidine (M00026)
Citrate cycle, first carbon oxidation, oxaloacetate => 2-oxoglutarate (M00010)
Glycolysis, core module involving three-carbon compounds (M00002)
PRPP biosynthesis, ribose-5P => PRPP (M00005)
Pentose phosphate pathway, non-oxidative phase, fructose-6P => ribose-5P (M00007)
Proline biosynthesis, glutamate => proline (M00015)
Threonine biosynthesis, aspartate => homoserine => threonine (M00018)
Isoleucine biosynthesis, threonine => 2-oxobutanoate => isoleucine (M00570)
Leucine biosynthesis, 2-oxoisovalerate => 2-oxoisocaproate (M00432)
Arginine biosynthesis, ornithine => arginine (M00844)
